Organism: Saccharomyces cerevisiae S288C
Source: YMDB

## Proteins
Probable 1-acyl-sn-glycerol-3-phosphate acyltransferase (SLC1, YDL052C, P33333); Glycerol-3-phosphate O-acyltransferase 1 (GPT1, YBL011W, P32784); Glycerol-3-phosphate O-acyltransferase 2 (GPT2, YKR067W, P36148); Lysophospholipid acyltransferase (ALE1, YOR175C, Q08548); CDP-diacylglycerol--glycerol-3-phosphate 3-phosphatidyltransferase (PGS1, YCL004W, P25578); Phosphatidate cytidylyltransferase (CDS1, YBR029C, P38221); Cardiolipin synthase (CRD1, YDL142C, Q07560); Lipase 5 (TGL5, YOR081C, Q12043); Lipase 4 (TGL4, YKR089C, P36165); Phosphatidylglycerophosphatase GEP4, mitochondrial (GEP4, YHR100C, P38812); Taz1p (N1NWI7); Cld1p (N1P9W4); Mitochondrial distribution and morphology protein 35 (MDM35, YKL053C-A, O60200); Mitochondrial distribution and morphology protein 10 (MDM10, YAL010C, P18409); Maintenance of mitochondrial morphology protein 1 (MMM1, YLL006W, P41800); Mitochondrial distribution and morphology protein 34 (MDM34, YGL219C, P53083); Phosphatidate cytidylyltransferase, mitochondrial (TAM41, YGR046W, P53230); Protein UPS1, mitochondrial (UPS1, YLR193C, Q05776); Lysophosphatidic acid:oleoyl-CoA acyltransferase 1 (LOA1, YPR139C, Q06508); Mitochondrial distribution and morphology protein 12 (MDM12, YOL009C, Q92328)

## Metabolites
Coenzyme A; Glycerol 3-phosphate; Pyrophosphate; LPA(16:0/0:0); Cytidine triphosphate; Palmityl-CoA; Dihydroxyacetone phosphate; Cytidine monophosphate; NADPH; NADP; hexadec-2-enoyl-CoA; palmitoyl-CoA; hydron; water; phosphate; PA(16:0/16:1(9Z)); CL(10:0/15:1(11Z)/16:1(11Z)/23:1(9Z)); 1-MLCL(0:0/16:0/16:0/16:0); 2-MLCL(16:0/16:0/16:0/0:0); CDP-DG(10:0/15:1(11Z)); CDP-DG(16:1(11Z)/23:1(9Z)); PA(10:0/15:1(11Z)); PGP(16:0/16:0); PG(16:0/16:0); Glycerone phosphate

## Reactions of these enzymes among the pathway's metabolites
1. PA(10:0/15:1(11Z)) + Hydrogen Ion + Cytidine triphosphate => Pyrophosphate + CDP-DG(10:0/15:1(11Z)); enzyme: Phosphatidate cytidylyltransferase (CDS1), Phosphatidate cytidylyltransferase, mitochondrial (TAM41)
2. CDP-DG(10:0/15:1(11Z)) + Glycerol 3-phosphate => PGP(16:0/16:0) + Hydrogen Ion + Cytidine monophosphate; enzyme: CDP-diacylglycerol--glycerol-3-phosphate 3-phosphatidyltransferase (PGS1)
3. PGP(16:0/16:0) + water => phosphate + PG(16:0/16:0); enzyme: Phosphatidylglycerophosphatase GEP4, mitochondrial (GEP4)
4. PG(16:0/16:0) + CDP-DG(16:1(11Z)/23:1(9Z)) => Cytidine monophosphate + Hydrogen Ion + CL(10:0/15:1(11Z)/16:1(11Z)/23:1(9Z)); enzyme: Cardiolipin synthase (CRD1)
5. CL(10:0/15:1(11Z)/16:1(11Z)/23:1(9Z)) => 1-MLCL(0:0/16:0/16:0/16:0); enzyme: Cld1p (N1P9W4)
6. 2-MLCL(16:0/16:0/16:0/0:0) => CL(10:0/15:1(11Z)/16:1(11Z)/23:1(9Z)); enzyme: Taz1p (N1NWI7)

Pathway: Cardiolipin Biosynthesis CL(10:0/15:1(11Z)/16:1(11Z)/23:1(9Z)) (PW004943)